Pathway: Quorum sensing - Thermoanaerobacterium thermosaccharolyticum M0795
KEGG pathway tto02024
Organism: Thermoanaerobacterium thermosaccharolyticum M0795 (Prokaryotes > Bacteria > Clostridia > Thermoanaerobacterium)
The steps and any description are KEGG's general ones. This genome's genes are matched to them by orthology.
Class: Cellular Processes > Cellular community - prokaryotes

Quorum sensing (QS) is a regulatory system that allows bacteria to share information about cell density and adjust gene expression accordingly. All QS bacteria produce and release chemical signal molecules called autoinducers (AIs) that increase in concentration as a function of cell density. The most commonly studied AIs belong to one of the following three categories: acylated homoserine lactones, also referred to as AI-1, used by Gram-negative bacteria; peptide signals, used by Gram-positive bacteria; and AI-2, used by both Gram-negative and Gram-positive bacteria. QS can be divided into at least 4 steps: production of AIs by the bacterial cell; release of AIs, either actively or passively, into the surrounding environment; recognition of AIs by specific receptors; and leading to changes in gene regulation once they exceed a threshold concentration. The processes controlled by QS include virulence, competence, conjugation, antibiotic production, motility, sporulation, and biofilm formation.

[Interactions and regulation (reference wiring, genes placed by orthology)]
- Thethe_02181 [luxS] is linked to R-THMF (relation type not given).
- Thethe_02594 [spo0F] activates Thethe_01285 [spo0A] by phosphorylation.
- Thethe_01870 [nisK] activates Thethe_01871 [nisR] by phosphorylation.
- Thethe_01871 [nisR] induces expression of Thethe_01870 [nisK], Thethe_01871 [nisR], Thethe_01874 [nisF], Thethe_01873 [nisE] and Thethe_01872 [nisG].

[Genes]
- Thethe_02181: LuxS protein involved in autoinducer AI2 synthesis [K07173; EC 4.4.1.21]
- Thethe_01336: RNA chaperone Hfq [K03666]
- Thethe_01177: anthranilate synthase component I [K01657; EC 4.1.3.27]
- Thethe_01178: glutamine amidotransferase of anthranilate synthase or aminodeoxychorismate synthase [K01658; EC 4.1.3.27]
- Thethe_02412: amino acid transporter [K20265]
- Thethe_02207: ABC-type branched-chain amino acid transport system, periplasmic component [K01999]
- Thethe_01844: amino acid/amide ABC transporter substrate-binding protein, HAAT family [K01999]
- Thethe_02208: amino acid/amide ABC transporter membrane protein 1, HAAT family [K01997]
- Thethe_02209: amino acid/amide ABC transporter membrane protein 2, HAAT family [K01998]
- Thethe_02210: amino acid/amide ABC transporter ATP-binding protein 1, HAAT family [K01995]
- Thethe_02211: amino acid/amide ABC transporter ATP-binding protein 2, HAAT family [K01996]
- Thethe_00639: acyl-CoA synthetase (AMP-forming)/AMP-acid ligase II [K01897; EC 6.2.1.3]
- Thethe_02747: cAMP-binding protein [K10914]
- Thethe_00020: riboflavin biosynthesis protein RibD [K11752; EC 3.5.4.26, 1.1.1.193]
- Thethe_02413: ABC-type oligopeptide transport system, periplasmic component [K15580]
- Thethe_02164: ABC-type oligopeptide transport system, periplasmic component [K15580]
- Thethe_02163: ABC-type oligopeptide transport system, periplasmic component [K15580]
- Thethe_02162: ABC-type dipeptide/oligopeptide/nickel transport system, permease component [K15581]
- Thethe_02161: ABC-type dipeptide/oligopeptide/nickel transport system, permease component [K15582]
- Thethe_02160: oligopeptide/dipeptide ABC transporter, ATP-binding protein [K15583]
- Thethe_02159: oligopeptide/dipeptide ABC transporter, ATP-binding protein [K10823]
- Thethe_01601: ABC-type dipeptide transport system, periplasmic component [K02035]
- Thethe_01600: ABC-type dipeptide/oligopeptide/nickel transport system, permease component [K02033]
- Thethe_01599: ABC-type dipeptide/oligopeptide/nickel transport system, permease component [K02034]
- Thethe_01598: oligopeptide/dipeptide ABC transporter, ATP-binding protein [K02031]
- Thethe_01597: ABC-type dipeptide/oligopeptide/nickel transport system, ATPase component [K02032]
- Thethe_02774: preprotein translocase subunit YidC [K03217]
- Thethe_00368: preprotein translocase, SecE subunit [K03073]
- Thethe_02037: protein translocase, SecG subunit [K03075]
- Thethe_00403: preprotein translocase, SecY subunit [K03076]
- Thethe_01530: preprotein translocase, YajC subunit [K03210]
- Thethe_02243: preprotein translocase, SecA subunit [K03070; EC 7.4.2.8]
- Thethe_01452: signal recognition particle-docking protein FtsY [K03110]
- Thethe_01439: signal recognition particle protein [K03106; EC 3.6.5.4]
- Thethe_01804: response regulator containing a CheY-like receiver domain and an HTH DNA-binding domain [K07692]
- Thethe_02594: response regulator with CheY-like receiver, AAA-type ATPase, and DNA-binding domains [K02490]
- Thethe_01285: sporulation transcription factor Spo0A [K07699]
- Thethe_02212: transcriptional regulator with tetratricopeptide repeat [K20480]
- Thethe_01870: histidine kinase,HAMP domain-containing protein,histidine kinase [K20487; EC 2.7.13.3]
- Thethe_01871: response regulator with CheY-like receiver domain and winged-helix DNA-binding domain [K20488]
- Thethe_01874: gallidermin-class lantibiotic protection ABC transporter, ATP-binding subunit [K20490]
- Thethe_01873: lantibiotic protection ABC transporter permease subunit, MutE/EpiE family [K20491]
- Thethe_01872: lantibiotic protection ABC transporter permease subunit, MutG family [K20492]

[Compounds on the reference map, across all species]
Oxygen; Orthophosphate; Sulfate; Succinate semialdehyde; 4-Aminobutanoate; L-Noradrenaline; L-Adrenaline; L-Fucose; N-Butyryl-L-homoserine lactone; N-(3-Oxooctanoyl)homoserine lactone; N-Heptanoylhomoserine lactone; N-(3-Hydroxy-7-cis-tetradecenoyl)homoserine lactone; 2-Heptyl-3-hydroxy-quinolone; AI-2; 3',5'-Cyclic diGMP; CAI-1; N-Acyl-L-homoserine lactone; cis-11-Methyl-2-dodecenoic acid; 2-Heptyl-4(1H)-quinolone; N-(4-Coumaroyl)-L-homoserine lactone; (4S)-4-Hydroxy-5-phosphooxypentane-2,3-dione; N-(3-Hydroxybutanoyl)-L-homoserine lactone; N-Hexanoyl-L-homoserine lactone; N-(3-Oxohexanoyl)-L-homoserine lactone; N-Octanoyl-L-homoserine lactone; N-3-Hydroxyoctanoyl-L-homoserine lactone; N-3-Oxo-dodecanoyl-L-homoserine lactone; cis-2-Dodecenoic acid; AIP-1; CSP; CSP; Blp; SHP2; SHP3; cCF10; iCF10; cAD1; iAD1; ComX pheromone; PhrA pentapeptide; PhrC pentapeptide; PhrE pentapeptide; PhrF pentapeptide; PhrG pentapeptide; PhrH pentapeptide; PhrK pentapeptide; NprX peptide; PapR peptide; AIP-2; AIP-3; AIP-4; AgrD peptide; AgrD1 peptide; GBAP; R-THMF

[Related pathways]
- Flagellar assembly
